Cell Envelope Biosynthesis in Providencia stuartii MRSN 2154
Subsystem of EMBL GEMs Providencia stuartii MRSN 2154, a genome-scale metabolic model of Providencia stuartii MRSN 2154. It holds 135 reactions and 59 genes.
The model file names no subsystems; reactions are grouped by the subsystem or pathway that their identifiers have in BiGG, VMH, KEGG or MetaCyc, so a group may be only a fragment of its pathway.

reaction | equation | compartment | EC | gene rule | PMID
3OAR40: 3-oxoacyl-[acyl-carrier-protein] reductase (n-C4:0) | Acetoacetyl-ACP + H+ + NADPH <=> (3R)-3-Hydroxyacyl-[acyl-carrier protein] + NADP+ | cytosol | 1.1.1.100 | VQ573_RS00550 or fabG or VQ573_RS07385 or VQ573_RS07300 or VQ573_RS00410 | -
3HAD40: 3-hydroxyacyl-[acyl-carrier-protein] dehydratase (n-C4:0) | (3R)-3-Hydroxyacyl-[acyl-carrier protein] => But-2-enoyl-[acyl-carrier protein] + H2O | cytosol | 4.2.1.58 | fabZ or fabA | -
EAR40x: Enoyl-[acyl-carrier-protein] reductase (NADH) (n-C4:0) | But-2-enoyl-[acyl-carrier protein] + H+ + NADH => Butyryl-ACP (n-C4:0ACP) + NAD+ | cytosol | 2.3.1.- | fabI or VQ573_RS01540 | -
3OAS60: 3-oxoacyl-[acyl-carrier-protein] synthase (n-C6:0) | Butyryl-ACP (n-C4:0ACP) + H+ + Malonyl-[acyl-carrier protein] => 3-Oxohexanoyl-[acyl-carrier protein] + Acyl carrier protein + CO2 | cytosol | 2.3.1.86 | fabB or fabF or VQ573_RS05570 | -
3OAR60: 3-oxoacyl-[acyl-carrier-protein] reductase (n-C6:0) | 3-Oxohexanoyl-[acyl-carrier protein] + H+ + NADPH <=> (R)-3-Hydroxyhexanoyl-[acyl-carrier protein] + NADP+ | cytosol | 2.3.1.86 | VQ573_RS00550 or fabG or VQ573_RS07385 or VQ573_RS07300 or VQ573_RS00410 | -
3HAD60: 3-hydroxyacyl-[acyl-carrier-protein] dehydratase (n-C6:0) | (R)-3-Hydroxyhexanoyl-[acyl-carrier protein] => H2O + Trans-Hex-2-enoyl-[acyl-carrier protein] | cytosol | 4.2.1.59 | fabZ or fabA | -
EAR60x: Enoyl-[acyl-carrier-protein] reductase (NADH) (n-C6:0) | H+ + NADH + Trans-Hex-2-enoyl-[acyl-carrier protein] => Hexanoyl-ACP (n-C6:0ACP) + NAD+ | cytosol | 2.3.1.- | fabI or VQ573_RS01540 | -
3OAS80: 3-oxoacyl-[acyl-carrier-protein] synthase (n-C8:0) | H+ + Hexanoyl-ACP (n-C6:0ACP) + Malonyl-[acyl-carrier protein] => 3-Oxooctanoyl-[acyl-carrier protein] + Acyl carrier protein + CO2 | cytosol | 2.3.1.86 | fabB or fabF or VQ573_RS05570 | -
3OAR80: 3-oxoacyl-[acyl-carrier-protein] reductase (n-C8:0) | 3-Oxooctanoyl-[acyl-carrier protein] + H+ + NADPH <=> (R)-3-Hydroxyoctanoyl-[acyl-carrier protein] + NADP+ | cytosol | 2.3.1.86 | VQ573_RS00550 or fabG or VQ573_RS07385 or VQ573_RS07300 or VQ573_RS00410 | -
3HAD80: 3-hydroxyacyl-[acyl-carrier-protein] dehydratase (n-C8:0) | (R)-3-Hydroxyoctanoyl-[acyl-carrier protein] => H2O + Trans-Oct-2-enoyl-[acyl-carrier protein] | cytosol | 4.2.1.59 | fabZ or fabA | -
EAR80x: Enoyl-[acyl-carrier-protein] reductase (NADH) (n-C8:0) | H+ + NADH + Trans-Oct-2-enoyl-[acyl-carrier protein] => NAD+ + Octanoyl-ACP (n-C8:0ACP) | cytosol | 2.3.1.- | fabI or VQ573_RS01540 | -
3OAS100: 3-oxoacyl-[acyl-carrier-protein] synthase (n-C10:0) | H+ + Malonyl-[acyl-carrier protein] + Octanoyl-ACP (n-C8:0ACP) => 3-Oxodecanoyl-[acyl-carrier protein] + Acyl carrier protein + CO2 | cytosol | 2.3.1.86 | fabB or fabF or VQ573_RS05570 | -
3OAR100: 3-oxoacyl-[acyl-carrier-protein] reductase (n-C10:0) | 3-Oxodecanoyl-[acyl-carrier protein] + H+ + NADPH <=> (R)-3-Hydroxydecanoyl-[acyl-carrier protein] + NADP+ | cytosol | 2.3.1.86 | VQ573_RS00550 or fabG or VQ573_RS07385 or VQ573_RS07300 or VQ573_RS00410 | -
3HAD100: 3-hydroxyacyl-[acyl-carrier-protein] dehydratase (n-C10:0) | (R)-3-Hydroxydecanoyl-[acyl-carrier protein] => H2O + Trans-Dec-2-enoyl-[acyl-carrier protein] | cytosol | 4.2.1.59 | fabZ or fabA | -
EAR100x: Enoyl-[acyl-carrier-protein] reductase (NADH) (n-C10:0) | H+ + NADH + Trans-Dec-2-enoyl-[acyl-carrier protein] => Decanoyl-ACP (n-C10:0ACP) + NAD+ | cytosol | 2.3.1.- | fabI or VQ573_RS01540 | -
3OAS120: 3-oxoacyl-[acyl-carrier-protein] synthase (n-C12:0) | Decanoyl-ACP (n-C10:0ACP) + H+ + Malonyl-[acyl-carrier protein] => 3-Oxododecanoyl-[acyl-carrier protein] + Acyl carrier protein + CO2 | cytosol | 2.3.1.86 | fabB or fabF or VQ573_RS05570 | -
3OAR120: 3-oxoacyl-[acyl-carrier-protein] reductase (n-C12:0) | 3-Oxododecanoyl-[acyl-carrier protein] + H+ + NADPH <=> (R)-3-Hydroxydodecanoyl-[acyl-carrier protein] + NADP+ | cytosol | 2.3.1.86 | VQ573_RS00550 or fabG or VQ573_RS07385 or VQ573_RS07300 or VQ573_RS00410 | -
3HAD120: 3-hydroxyacyl-[acyl-carrier-protein] dehydratase (n-C12:0) | (R)-3-Hydroxydodecanoyl-[acyl-carrier protein] => H2O + Trans-Dodec-2-enoyl-[acyl-carrier protein] | cytosol | 4.2.1.59 | fabZ or fabA | -
EAR120x: Enoyl-[acyl-carrier-protein] reductase (NADH) (n-C12:0) | H+ + NADH + Trans-Dodec-2-enoyl-[acyl-carrier protein] => Dodecanoyl-ACP (n-C12:0ACP) + NAD+ | cytosol | 2.3.1.- | fabI or VQ573_RS01540 | -
3OAS140: 3-oxoacyl-[acyl-carrier-protein] synthase (n-C14:0) | Dodecanoyl-ACP (n-C12:0ACP) + H+ + Malonyl-[acyl-carrier protein] => 3-Oxotetradecanoyl-[acyl-carrier protein] + Acyl carrier protein + CO2 | cytosol | 2.3.1.86 | fabB or fabF or VQ573_RS05570 | -
3OAR140: 3-oxoacyl-[acyl-carrier-protein] reductase (n-C14:0) | 3-Oxotetradecanoyl-[acyl-carrier protein] + H+ + NADPH <=> (R)-3-Hydroxytetradecanoyl-[acyl-carrier protein] + NADP+ | cytosol | 2.3.1.86 | VQ573_RS00550 or fabG or VQ573_RS07385 or VQ573_RS07300 or VQ573_RS00410 | -
3HAD140: 3-hydroxyacyl-[acyl-carrier-protein] dehydratase (n-C14:0) | (R)-3-Hydroxytetradecanoyl-[acyl-carrier protein] => H2O + Trans-Tetradec-2-enoyl-[acyl-carrier protein] | cytosol | 4.2.1.59 | fabZ or fabA | -
EAR140x: Enoyl-[acyl-carrier-protein] reductase (NADH) (n-C14:0) | H+ + NADH + Trans-Tetradec-2-enoyl-[acyl-carrier protein] => Myristoyl-ACP (n-C14:0ACP) + NAD+ | cytosol | 2.3.1.- | fabI or VQ573_RS01540 | -
3OAS160: 3-oxoacyl-[acyl-carrier-protein] synthase (n-C16:0) | H+ + Malonyl-[acyl-carrier protein] + Myristoyl-ACP (n-C14:0ACP) => 3-Oxohexadecanoyl-[acyl-carrier protein] + Acyl carrier protein + CO2 | cytosol | 2.3.1.86 | fabB or fabF or VQ573_RS05570 | -
3OAR160: 3-oxoacyl-[acyl-carrier-protein] reductase (n-C16:0) | 3-Oxohexadecanoyl-[acyl-carrier protein] + H+ + NADPH <=> R-3-hydroxypalmitoyl-[acyl-carrier protein] + NADP+ | cytosol | 2.3.1.86 | VQ573_RS00550 or fabG or VQ573_RS07385 or VQ573_RS07300 or VQ573_RS00410 | -
3HAD160: 3-hydroxyacyl-[acyl-carrier-protein] dehydratase (n-C16:0) | R-3-hydroxypalmitoyl-[acyl-carrier protein] => H2O + Trans-Hexadec-2-enoyl-[acyl-carrier protein] | cytosol | 4.2.1.59 | fabZ or fabA | -
EAR160x: Enoyl-[acyl-carrier-protein] reductase (NADH) (n-C16:0) | H+ + NADH + Trans-Hexadec-2-enoyl-[acyl-carrier protein] => NAD+ + Palmitoyl-ACP (n-C16:0ACP) | cytosol | 1.3.1.9 | fabI or VQ573_RS01540 | -
3OAS180: 3-oxoacyl-[acyl-carrier-protein] synthase (n-C18:0) | H+ + Malonyl-[acyl-carrier protein] + Palmitoyl-ACP (n-C16:0ACP) => 3-Oxooctadecanoyl-[acyl-carrier protein] + Acyl carrier protein + CO2 | cytosol | 2.3.1.41 | fabB or fabF or VQ573_RS05570 | -
3OAR180: 3-oxoacyl-[acyl-carrier-protein] reductase (n-C18:0) | 3-Oxooctadecanoyl-[acyl-carrier protein] + H+ + NADPH <=> (R)-3-Hydroxyoctadecanoyl-[acyl-carrier protein] + NADP+ | cytosol | 1.1.1.100 | VQ573_RS00550 or fabG or VQ573_RS07385 or VQ573_RS07300 or VQ573_RS00410 | -
3HAD180: 3-hydroxyacyl-[acyl-carrier-protein] dehydratase (n-C18:0) | (R)-3-Hydroxyoctadecanoyl-[acyl-carrier protein] => H2O + Trans-octadec-2-enoyl-[acyl-carrier protein] | cytosol | 4.2.1.61 | fabZ or fabA | -
EAR180x: Enoyl-[acyl-carrier-protein] reductase (NADH) (n-C18:0) | H+ + NADH + Trans-octadec-2-enoyl-[acyl-carrier protein] => NAD+ + Octadecanoyl-ACP (n-C18:0ACP) | cytosol | 1.3.1.9 | fabI or VQ573_RS01540 | -
EAR180y: Enoyl-[acyl-carrier-protein] reductase (NADPH) (n-C18:0) | H+ + NADPH + Trans-octadec-2-enoyl-[acyl-carrier protein] => NADP+ + Octadecanoyl-ACP (n-C18:0ACP) | cytosol | 1.3.1.10 | fabI | -
AACPS1: Acyl-[acyl-carrier-protein] synthetase (n-C14:0) | Acyl carrier protein + ATP + Tetradecanoate (n-C14:0) => AMP + Myristoyl-ACP (n-C14:0ACP) + Diphosphate | cytosol | 6.2.1.20 | VQ573_RS19875 or aas or (acpP and aas) | -
FA140ACPHi: Fatty-acyl-ACP hydrolase | H2O + Myristoyl-ACP (n-C14:0ACP) => Acyl carrier protein + H+ + Tetradecanoate (n-C14:0) | cytosol | 3.1.2.14 | VQ573_RS03535 | -
AACPS2: Acyl-[acyl-carrier-protein] synthetase  (n-C14:1) | Acyl carrier protein + ATP + Tetradecenoate (n-C14:1) => AMP + Diphosphate + Cis-tetradec-7-enoyl-[acyl-carrier protein] (n-C14:1) | cytosol | 6.2.1.20 | VQ573_RS19875 or aas or (acpP and aas) | -
3OAS161: 3-oxoacyl-[acyl-carrier-protein] synthase (n-C16:1) | H+ + Malonyl-[acyl-carrier protein] + Cis-tetradec-7-enoyl-[acyl-carrier protein] (n-C14:1) => 3-oxo-cis-palm-9-eoyl-[acyl-carrier protein] + Acyl carrier protein + CO2 | cytosol | 2.3.1.41 | fabB or VQ573_RS05570 | -
3OAR161: 3-oxoacyl-[acyl-carrier-protein] reductase (n-C16:1) | 3-oxo-cis-palm-9-eoyl-[acyl-carrier protein] + H+ + NADPH => (R)-3-hydroxy-cis-palm-9-eoyl-[acyl-carrier protein] + NADP+ | cytosol | 1.1.1.100 | VQ573_RS00550 or fabG or VQ573_RS07385 or VQ573_RS07300 or VQ573_RS00410 | -
3HAD161: 3-hydroxyacyl-[acyl-carrier-protein] dehydratase (n-C16:1) | (R)-3-hydroxy-cis-palm-9-eoyl-[acyl-carrier protein] => H2O + Trans-3-cis-9-palmitoleoyl-[acyl-carrier protein] | cytosol | 4.2.1.61 | fabZ or fabA | -
EAR161x: Enoyl-[acyl-carrier-protein] reductase (NADH) (n-C16:1) | H+ + NADH + Trans-3-cis-9-palmitoleoyl-[acyl-carrier protein] => Cis-hexadec-9-enoyl-[acyl-carrier protein] (n-C16:1) + NAD+ | cytosol | 1.3.1.9 | fabI or VQ573_RS01540 | -
3OAS181: 3-oxoacyl-[acyl-carrier-protein] synthase (n-C18:1) | H+ + Cis-hexadec-9-enoyl-[acyl-carrier protein] (n-C16:1) + Malonyl-[acyl-carrier protein] => 3-oxo-cis-vacc-11-enoyl-[acyl-carrier protein] + Acyl carrier protein + CO2 | cytosol | 2.3.1.179 | fabF or VQ573_RS05570 | -
3OAR181: 3-oxoacyl-[acyl-carrier-protein] reductase (n-C18:1) | 3-oxo-cis-vacc-11-enoyl-[acyl-carrier protein] + H+ + NADPH => (R)-3-hydroxy-cis-vacc-11-enoyl-[acyl-carrier protein] + NADP+ | cytosol | 1.1.1.100 | VQ573_RS00550 or fabG or VQ573_RS07385 or VQ573_RS07300 or VQ573_RS00410 | -
3HAD181: 3-hydroxyacyl-[acyl-carrier-protein] dehydratase (n-C18:1) | (R)-3-hydroxy-cis-vacc-11-enoyl-[acyl-carrier protein] => H2O + Trans-3-cis-11-vacceoyl-[acyl-carrier protein] | cytosol | 4.2.1.61 | fabZ or fabA | -
EAR181x: Enoyl-[acyl-carrier-protein] reductase (NADH) (n-C18:1) | H+ + NADH + Trans-3-cis-11-vacceoyl-[acyl-carrier protein] => NAD+ + Cis-octadec-11-enoyl-[acyl-carrier protein] (n-C18:1) | cytosol | 1.3.1.9 | fabI or VQ573_RS01540 | -
EAR181y: Enoyl-[acyl-carrier-protein] reductase (NADPH) (n-C18:1) | H+ + NADPH + Trans-3-cis-11-vacceoyl-[acyl-carrier protein] => NADP+ + Cis-octadec-11-enoyl-[acyl-carrier protein] (n-C18:1) | cytosol | 1.3.1.10 | fabI | -
AACPS3: Acyl-[acyl-carrier-protein] synthetase  (n-C16:0) | Acyl carrier protein + ATP + Hexadecanoate (n-C16:0) => AMP + Palmitoyl-ACP (n-C16:0ACP) + Diphosphate | cytosol | 6.2.1.20 | VQ573_RS19875 or aas or (acpP and aas) | -
FA160ACPHi: Fatty-acyl-ACP hydrolase | H2O + Palmitoyl-ACP (n-C16:0ACP) => Acyl carrier protein + H+ + Hexadecanoate (n-C16:0) | cytosol | 3.1.2.14 | VQ573_RS03535 | -
AACPS4: Acyl-[acyl-carrier-protein] synthetase  (n-C16:1) | Acyl carrier protein + ATP + Hexadecenoate (n-C16:1) => AMP + Cis-hexadec-9-enoyl-[acyl-carrier protein] (n-C16:1) + Diphosphate | cytosol | - | VQ573_RS19875 or aas or (acpP and aas) | -
FA161ACPHi: Fatty-acyl-ACP hydrolase | H2O + Cis-hexadec-9-enoyl-[acyl-carrier protein] (n-C16:1) => Acyl carrier protein + H+ + Hexadecenoate (n-C16:1) | cytosol | 3.1.2.14 | VQ573_RS03535 | -
AACPS5: Acyl-[acyl-carrier-protein] synthetase  (n-C18:1) | Acyl carrier protein + ATP + Octadecenoate (n-C18:1) => AMP + Cis-octadec-11-enoyl-[acyl-carrier protein] (n-C18:1) + Diphosphate | cytosol | - | VQ573_RS19875 or aas or (acpP and aas) | -
AACPS6: Acyl-[acyl-carrier-protein] synthetase  (n-C18:0) | Acyl carrier protein + ATP + Octadecanoate (n-C18:0) => AMP + Octadecanoyl-ACP (n-C18:0ACP) + Diphosphate | cytosol | 6.2.1.20 | VQ573_RS19875 or (acpP and aas) | -
AACPS7: Acyl-[acyl-carrier-protein] synthetase  (n-C12:0) | Acyl carrier protein + ATP + Dodecanoate (n-C12:0) => AMP + Dodecanoyl-ACP (n-C12:0ACP) + Diphosphate | cytosol | 6.2.1. | VQ573_RS19875 or (acpP and aas) | -
FA120ACPHi: Fatty-acyl-ACP hydrolase | Dodecanoyl-ACP (n-C12:0ACP) + H2O => Acyl carrier protein + Dodecanoate (n-C12:0) + H+ | cytosol | 3.1.2.21 | VQ573_RS03535 | -
AACPS8: Acyl-[acyl-carrier-protein] synthetase  (n-C10:0) | Acyl carrier protein + ATP + Decanoate (n-C10:0) => AMP + Decanoyl-ACP (n-C10:0ACP) + Diphosphate | cytosol | 6.2.1.20 | VQ573_RS19875 or (acpP and aas) | -
FA100ACPHi: Fatty-acyl-ACP hydrolase | Decanoyl-ACP (n-C10:0ACP) + H2O => Acyl carrier protein + Decanoate (n-C10:0) + H+ | cytosol | 3.1.2.21 | VQ573_RS03535 | -
AACPS9: Acyl-[acyl-carrier-protein] synthetase  (n-C8:0) | Acyl carrier protein + ATP + Octanoate (n-C8:0) => AMP + Octanoyl-ACP (n-C8:0ACP) + Diphosphate | cytosol | 6.2.1. | VQ573_RS19875 or (acpP and aas) | -
FA80ACPHi: Fatty-acyl-ACP hydrolase | H2O + Octanoyl-ACP (n-C8:0ACP) => Acyl carrier protein + H+ + Octanoate (n-C8:0) | cytosol | 3.1.2.21 | VQ573_RS03535 | -
EAR161y: Enoyl-[acyl-carrier-protein] reductase (NADPH) (n-C16:1) | H+ + NADPH + Trans-3-cis-9-palmitoleoyl-[acyl-carrier protein] => Cis-hexadec-9-enoyl-[acyl-carrier protein] (n-C16:1) + NADP+ | cytosol | 1.3.1.10 | fabI | -
FA141ACPHi: Fatty-acyl-ACP hydrolase | H2O + Cis-tetradec-7-enoyl-[acyl-carrier protein] (n-C14:1) => Acyl carrier protein + H+ + Tetradecenoate (n-C14:1) | cytosol | 3.1.2.14 | VQ573_RS03535 | -
EAR160y: Enoyl-[acyl-carrier-protein] reductase (NADPH) (n-C16:0) | H+ + NADPH + Trans-Hexadec-2-enoyl-[acyl-carrier protein] => NADP+ + Palmitoyl-ACP (n-C16:0ACP) | cytosol | 1.3.1.10 | fabI | -
EAR140y: Enoyl-[acyl-carrier-protein] reductase (NADPH) (n-C14:0) | H+ + NADPH + Trans-Tetradec-2-enoyl-[acyl-carrier protein] => Myristoyl-ACP (n-C14:0ACP) + NADP+ | cytosol | 2.3.1.86 | fabI | -
EAR120y: Enoyl-[acyl-carrier-protein] reductase (NADPH) (n-C12:0) | H+ + NADPH + Trans-Dodec-2-enoyl-[acyl-carrier protein] => Dodecanoyl-ACP (n-C12:0ACP) + NADP+ | cytosol | 2.3.1.86 | fabI | -
EAR100y: Enoyl-[acyl-carrier-protein] reductase (NADPH) (n-C10:0) | H+ + NADPH + Trans-Dec-2-enoyl-[acyl-carrier protein] => Decanoyl-ACP (n-C10:0ACP) + NADP+ | cytosol | 2.3.1.86 | fabI | -
T2DECAI: Trans-2-decenoyl-ACP isomerase | Trans-Dec-2-enoyl-[acyl-carrier protein] <=> Cis-dec-3-enoyl-[acyl-carrier protein] (n-C10:1) | cytosol | - | fabA | -
3OAS121: 3-oxoacyl-[acyl-carrier-protein] synthase (n-C12:1) | Cis-dec-3-enoyl-[acyl-carrier protein] (n-C10:1) + H+ + Malonyl-[acyl-carrier protein] => 3-oxo-cis-dodec-5-enoyl-[acyl-carrier protein] + Acyl carrier protein + CO2 | cytosol | 2.3.1.41 | fabB or VQ573_RS05570 | -
3OAR121: 3-oxoacyl-[acyl-carrier-protein] reductase (n-C12:1) | 3-oxo-cis-dodec-5-enoyl-[acyl-carrier protein] + H+ + NADPH => (R)-3-hydroxy-cis-dodec-5-enoyl-[acyl-carrier protein] + NADP+ | cytosol | 1.1.1.100 | VQ573_RS00550 or fabG or VQ573_RS07385 or VQ573_RS07300 or VQ573_RS00410 | -
3HAD121: 3-hydroxyacyl-[acyl-carrier-protein] dehydratase (n-C12:1) | (R)-3-hydroxy-cis-dodec-5-enoyl-[acyl-carrier protein] => H2O + Trans-3-cis-5-dodecenoyl-[acyl-carrier protein] | cytosol | 4.2.1.61 | fabZ or fabA | -
EAR121x: Enoyl-[acyl-carrier-protein] reductase (NADH) (n-C12:1) | H+ + NADH + Trans-3-cis-5-dodecenoyl-[acyl-carrier protein] => Cis-dodec-5-enoyl-[acyl-carrier protein] (n-C12:1) + NAD+ | cytosol | 1.3.1.9 | fabI or VQ573_RS01540 | -
3OAS141: 3-oxoacyl-[acyl-carrier-protein] synthase (n-C14:1) | Cis-dodec-5-enoyl-[acyl-carrier protein] (n-C12:1) + H+ + Malonyl-[acyl-carrier protein] => 3-oxo-cis-myristol-7-eoyl-[acyl-carrier protein] + Acyl carrier protein + CO2 | cytosol | 2.3.1.41 | fabB or VQ573_RS05570 | -
3OAR141: 3-oxoacyl-[acyl-carrier-protein] reductase (n-C14:1) | 3-oxo-cis-myristol-7-eoyl-[acyl-carrier protein] + H+ + NADPH => (R)-3-hydroxy-cis-myristol-7-eoyl-[acyl-carrier protein] + NADP+ | cytosol | 1.1.1.100 | VQ573_RS00550 or fabG or VQ573_RS07385 or VQ573_RS07300 or VQ573_RS00410 | -
3HAD141: 3-hydroxyacyl-[acyl-carrier-protein] dehydratase (n-C14:1) | (R)-3-hydroxy-cis-myristol-7-eoyl-[acyl-carrier protein] => H2O + Trans-3-cis-7-myristoleoyl-[acyl-carrier protein] | cytosol | 4.2.1.61 | fabZ or fabA | -
EAR141x: Enoyl-[acyl-carrier-protein] reductase (NADH) (n-C14:1) | H+ + NADH + Trans-3-cis-7-myristoleoyl-[acyl-carrier protein] => NAD+ + Cis-tetradec-7-enoyl-[acyl-carrier protein] (n-C14:1) | cytosol | 1.3.1.9 | fabI or VQ573_RS01540 | -
EAR141y: Enoyl-[acyl-carrier-protein] reductase (NADPH) (n-C14:1) | H+ + NADPH + Trans-3-cis-7-myristoleoyl-[acyl-carrier protein] => NADP+ + Cis-tetradec-7-enoyl-[acyl-carrier protein] (n-C14:1) | cytosol | 1.3.1.10 | fabI | -
EAR121y: Enoyl-[acyl-carrier-protein] reductase (NADPH) (n-C12:1) | H+ + NADPH + Trans-3-cis-5-dodecenoyl-[acyl-carrier protein] => Cis-dodec-5-enoyl-[acyl-carrier protein] (n-C12:1) + NADP+ | cytosol | 1.3.1.10 | fabI | -
EAR80y: Enoyl-[acyl-carrier-protein] reductase (NADPH) (n-C8:0) | H+ + NADPH + Trans-Oct-2-enoyl-[acyl-carrier protein] => NADP+ + Octanoyl-ACP (n-C8:0ACP) | cytosol | 2.3.1.86 | fabI | -
EAR60y: Enoyl-[acyl-carrier-protein] reductase (NADPH) (n-C6:0) | H+ + NADPH + Trans-Hex-2-enoyl-[acyl-carrier protein] => Hexanoyl-ACP (n-C6:0ACP) + NADP+ | cytosol | 2.3.1.86 | fabI | -
EAR40y: Enoyl-[acyl-carrier-protein] reductase (NADPH) (n-C4:0) | But-2-enoyl-[acyl-carrier protein] + H+ + NADPH => Butyryl-ACP (n-C4:0ACP) + NADP+ | cytosol | 2.3.1.86 | fabI | -
ALAALAr: D-alanine-D-alanine ligase (reversible) | 2 D-Alanine + ATP <=> ADP + D-Alanyl-D-alanine + H+ + Phosphate | cytosol | 6.3.2.4 | ddlA or VQ573_RS06275 | -
UGMDDS: UDP-N-acetylmuramoyl-L-alanyl-D-glutamyl-meso-2,6-diaminopimeloyl-D-alanyl-D-alanine synthetase | D-Alanyl-D-alanine + ATP + UDP-N-acetylmuramoyl-L-alanyl-D-gamma-glutamyl-meso-2,6-diaminopimelate => ADP + H+ + Phosphate + UDP-N-acetylmuramoyl-L-alanyl-D-glutamyl-meso-2,6-diaminopimeloyl-D-alanyl-D-alanine | cytosol | 6.3.2.10 | WP_014656418.1 | -
PAPPT3: Phospho-N-acetylmuramoyl-pentapeptide-transferase (meso-2,6-diaminopimelate) | Undecaprenyl phosphate + UDP-N-acetylmuramoyl-L-alanyl-D-glutamyl-meso-2,6-diaminopimeloyl-D-alanyl-D-alanine => Undecaprenyl-diphospho-N-acetylmuramoyl-L-alanyl-D-glutamyl-meso-2,6-diaminopimeloyl-D-alanyl-D-alanine + UMP | cytosol | 2.7.8.13 | mraY | -
UAGPT3: UDP-N-acetylglucosamine-N-acetylmuramyl-(pentapeptide)pyrophosphoryl-undecaprenol N-acetylglucosamine transferase | UDP-N-acetyl-D-glucosamine + Undecaprenyl-diphospho-N-acetylmuramoyl-L-alanyl-D-glutamyl-meso-2,6-diaminopimeloyl-D-alanyl-D-alanine => H+ + Undecaprenyl-diphospho-N-acetylmuramoyl-(N-acetylglucosamine)-L-ala-D-glu-meso-2,6-diaminopimeloyl-D-ala-D-ala + UDP | cytosol | 2.4.1.227 | murG | -
ETHAAL: Ethanolamine ammonia-lyase | Ethanolamine => Acetaldehyde + Ammonium | cytosol | 4.3.1.7 | - | -
FACOAL100t2pp: Fatty-acid-CoA ligase (decanoate transport via vectoral Co-A coupling) | ATP [cytosol] + CoA [cytosol] + Decanoate (n-C10:0) [periplasm] + H+ [periplasm] => AMP [cytosol] + Decanoyl-CoA (n-C10:0CoA) [cytosol] + H+ [cytosol] + Diphosphate [cytosol] | several | - | fadD | -
FACOAE100: Fatty-acid-CoA thioesterase (decanoate) | Decanoyl-CoA (n-C10:0CoA) + H2O => CoA + Decanoate (n-C10:0) + H+ | cytosol | 3.1.2.2 | WP_004927058.1 | -
FACOAL120t2pp: Fatty-acid-CoA ligase (dodecanoate transport via vectoral Co-A coupling) | ATP [cytosol] + CoA [cytosol] + Dodecanoate (n-C12:0) [periplasm] + H+ [periplasm] => AMP [cytosol] + Dodecanoyl-CoA (n-C12:0CoA) [cytosol] + H+ [cytosol] + Diphosphate [cytosol] | several | - | fadD | -
FACOAE120: Fatty-acid-CoA thioesterase (dodecanoate) | Dodecanoyl-CoA (n-C12:0CoA) + H2O => CoA + Dodecanoate (n-C12:0) + H+ | cytosol | 3.1.2.2 | WP_004927058.1 | -
FACOAL140t2pp: Fatty-acid-CoA ligase (tetradecanoate transport via vectoral Co-A coupling) | ATP [cytosol] + CoA [cytosol] + H+ [periplasm] + Tetradecanoate (n-C14:0) [periplasm] => AMP [cytosol] + H+ [cytosol] + Diphosphate [cytosol] + Tetradecanoyl-CoA (n-C14:0CoA) [cytosol] | several | - | fadD | -
FACOAE140: Fatty-acid-CoA thioesterase (tetradecanoate) | H2O + Tetradecanoyl-CoA (n-C14:0CoA) => CoA + H+ + Tetradecanoate (n-C14:0) | cytosol | 3.1.2.2 | WP_004927058.1 or VQ573_RS13435 | -
FACOAL141t2pp: Fatty-acid-CoA ligase (tetradecenoate transport via vectoral Co-A coupling) | ATP [cytosol] + CoA [cytosol] + H+ [periplasm] + Tetradecenoate (n-C14:1) [periplasm] => AMP [cytosol] + H+ [cytosol] + Diphosphate [cytosol] + Tetradecenoyl-CoA (n-C14:1CoA) [cytosol] | several | - | fadD | -
FACOAE141: Fatty-acid-CoA thioesterase (tetradecenoate) | H2O + Tetradecenoyl-CoA (n-C14:1CoA) => CoA + H+ + Tetradecenoate (n-C14:1) | cytosol | - | WP_004927058.1 | -
FACOAL160t2pp: Fatty-acid-CoA ligase (hexadecanoate transport via vectoral Co-A coupling) | ATP [cytosol] + CoA [cytosol] + H+ [periplasm] + Hexadecanoate (n-C16:0) [periplasm] => AMP [cytosol] + H+ [cytosol] + Palmitoyl-CoA (n-C16:0CoA) [cytosol] + Diphosphate [cytosol] | several | - | fadD | -
FACOAE160: Fatty-acid-CoA thioesterase (hexadecanoate) | H2O + Palmitoyl-CoA (n-C16:0CoA) => CoA + H+ + Hexadecanoate (n-C16:0) | cytosol | 3.1.2.22 | WP_004927058.1 or VQ573_RS13435 | -
FACOAL161t2pp: Fatty-acid-CoA ligase (hexadecenoate transport via vectoral Co-A coupling) | ATP [cytosol] + CoA [cytosol] + H+ [periplasm] + Hexadecenoate (n-C16:1) [periplasm] => AMP [cytosol] + H+ [cytosol] + Hexadecenoyl-CoA (n-C16:1CoA) [cytosol] + Diphosphate [cytosol] | several | - | fadD | -
FACOAE161: Fatty-acid-CoA thioesterase (hexadecenoate) | H2O + Hexadecenoyl-CoA (n-C16:1CoA) => CoA + H+ + Hexadecenoate (n-C16:1) | cytosol | - | WP_004927058.1 or VQ573_RS13435 | -
FACOAL180t2pp: Fatty-acid-CoA ligase (octadecanoate transport via vectoral Co-A coupling) | ATP [cytosol] + CoA [cytosol] + H+ [periplasm] + Octadecanoate (n-C18:0) [periplasm] => AMP [cytosol] + H+ [cytosol] + Diphosphate [cytosol] + Stearoyl-CoA (n-C18:0CoA) [cytosol] | several | - | fadD | -
FACOAE180: Fatty-acid-CoA thioesterase (octadecanoate) | H2O + Stearoyl-CoA (n-C18:0CoA) => CoA + H+ + Octadecanoate (n-C18:0) | cytosol | 3.1.2.2 | WP_004927058.1 | -
FACOAL181t2pp: Fatty-acid-CoA ligase (octadecenoate transport via vectoral Co-A coupling) | ATP [cytosol] + CoA [cytosol] + H+ [periplasm] + Octadecenoate (n-C18:1) [periplasm] => AMP [cytosol] + H+ [cytosol] + Octadecenoyl-CoA (n-C18:1CoA) [cytosol] + Diphosphate [cytosol] | several | - | fadD | -
FACOAE181: Fatty-acid-CoA thioesterase (octadecenoate) | H2O + Octadecenoyl-CoA (n-C18:1CoA) => CoA + H+ + Octadecenoate (n-C18:1) | cytosol | - | WP_004927058.1 | -
FACOAL60t2pp: Fatty-acid-CoA ligase (hexanoate transport via vectoral Co-A coupling) | ATP [cytosol] + CoA [cytosol] + H+ [periplasm] + Hexanoate (n-C6:0) [periplasm] => AMP [cytosol] + H+ [cytosol] + Hexanoyl-CoA (n-C6:0CoA) [cytosol] + Diphosphate [cytosol] | several | - | fadD | -
FACOAE60: Fatty-acid-CoA thioesterase (hexanoate) | H2O + Hexanoyl-CoA (n-C6:0CoA) => CoA + H+ + Hexanoate (n-C6:0) | cytosol | - | WP_004927058.1 | -
FACOAL80t2pp: Fatty-acid-CoA ligase (octanoate transport via vectoral Co-A coupling) | ATP [cytosol] + CoA [cytosol] + H+ [periplasm] + Octanoate (n-C8:0) [periplasm] => AMP [cytosol] + H+ [cytosol] + Octanoyl-CoA (n-C8:0CoA) [cytosol] + Diphosphate [cytosol] | several | - | fadD | -
FACOAE80: Fatty-acid-CoA thioesterase (octanoate) | H2O + Octanoyl-CoA (n-C8:0CoA) => CoA + H+ + Octanoate (n-C8:0) | cytosol | - | WP_004927058.1 | -
G1PACT: Glucosamine-1-phosphate N-acetyltransferase | Acetyl-CoA + D-Glucosamine 1-phosphate => N-Acetyl-D-glucosamine 1-phosphate + CoA + H+ | cytosol | 2.3.1.157 | glmU | -
UAGDP: UDP-N-acetylglucosamine diphosphorylase | N-Acetyl-D-glucosamine 1-phosphate + H+ + UTP => Diphosphate + UDP-N-acetyl-D-glucosamine | cytosol | 2.7.7.23 | glmU | -
ACGAMT: UDP-N-acetylglucosamine:undecaprenylphosphate N-acetylglucosamine -1-phosphate transferase | UDP-N-acetyl-D-glucosamine + Undecaprenyl phosphate => UMP + Undecaprenyl diphospho N-acetyl-glucosamine | cytosol | - | WP_041705139.1 | -
ACMAMUT: UDP-N-acetyl-D-mannosaminuronic acid transferase | UDP-N-acetyl-D-mannosaminouronate + Undecaprenyl diphospho N-acetyl-glucosamine => H+ + UDP + Undecaprenyl-diphospho-N-acetylglucosamine-N-acetylmannosaminuronate | cytosol | 2.4.1.180 | wecG | -
AADDGT: DTDP-N-4-acetamido-4,6-dideoxy-D-galactose transferase | DTDP-4-acetamido-4,6-dideoxy-D-galactose + Undecaprenyl-diphospho-N-acetylglucosamine-N-acetylmannosaminuronate => DTDP + H+ + Undecaprenyl-diphospho N-acetylglucosamine-N-acetylmannosaminuronate-N-acetamido-4,6-dideoxy-D-galactose | cytosol | 2.4.1.325 | wzyE or VQ573_RS19135 | -
UAG2E: UDP-N-acetylglucosamine 2-epimerase | UDP-N-acetyl-D-glucosamine <=> UDP-N-acetyl-D-mannosamine | cytosol | 5.1.3.14 | wecB | -
UACMAMO: UDP-N-acetyl-D-mannosamine oxidoreductase | H2O + 2 NAD+ + UDP-N-acetyl-D-mannosamine => 3 H+ + 2 NADH + UDP-N-acetyl-D-mannosaminouronate | cytosol | 1.1.1.336 | wecC | -
UAGCVT: UDP-N-acetylglucosamine 1-carboxyvinyltransferase | Phosphoenolpyruvate + UDP-N-acetyl-D-glucosamine => Phosphate + UDP-N-acetyl-3-O-(1-carboxyvinyl)-D-glucosamine | cytosol | 2.5.1.7 | murA | -
UAPGR: UDP-N-acetylenolpyruvoylglucosamine reductase | H+ + NADPH + UDP-N-acetyl-3-O-(1-carboxyvinyl)-D-glucosamine => NADP+ + UDP-N-acetylmuramate | cytosol | 1.3.1.98 | murB | -
UAMAS: UDP-N-acetylmuramoyl-L-alanine synthetase | L-Alanine + ATP + UDP-N-acetylmuramate => ADP + H+ + Phosphate + UDP-N-acetylmuramoyl-L-alanine | cytosol | 6.3.2.8 | murC | -
UAMAGS: UDP-N-acetylmuramoyl-L-alanyl-D-glutamate synthetase | ATP + D-Glutamate + UDP-N-acetylmuramoyl-L-alanine => ADP + H+ + Phosphate + UDP-N-acetylmuramoyl-L-alanyl-D-glutamate | cytosol | 6.3.2.9 | WP_004921917.1 | -
UAAGDS: UDP-N-acetylmuramoyl-L-alanyl-D-glutamyl-meso-2,6-diaminopimelate synthetase | Meso-2,6-Diaminoheptanedioate + ATP + UDP-N-acetylmuramoyl-L-alanyl-D-glutamate => ADP + H+ + Phosphate + UDP-N-acetylmuramoyl-L-alanyl-D-gamma-glutamyl-meso-2,6-diaminopimelate | cytosol | 6.3.2.13 | murE | -
G1PTT: Glucose-1-phosphate thymidylyltransferase | DTTP + D-Glucose 1-phosphate + H+ => DTDPglucose + Diphosphate | cytosol | 2.7.7.24 | rfbA | -
TDPGDH: DTDPglucose 4,6-dehydratase | DTDPglucose => DTDP-4-dehydro-6-deoxy-D-glucose + H2O | cytosol | 4.2.1.46 | rffG or denD or VQ573_RS08535 | -
TDPAGTA: DTDP-4-amino-4,6-dideoxy-D-glucose transaminase | DTDP-4-dehydro-6-deoxy-D-glucose + L-Glutamate => 2-Oxoglutarate + DTDP-4-amino-4,6-dideoxy-D-galactose | cytosol | 2.6.1.59 | rffA | -
TDPADGAT: DTDP-4-amino-4,6-dideoxy-D-glucose acetyltransferase | Acetyl-CoA + DTDP-4-amino-4,6-dideoxy-D-galactose => CoA + DTDP-4-acetamido-4,6-dideoxy-D-galactose + H+ | cytosol | 2.3.1.210 | rffC | -
TDPDRE: DTDP-4-dehydrorhamnose 3,5-epimerase | DTDP-4-dehydro-6-deoxy-D-glucose => DTDP-4-dehydro-6-deoxy-L-mannose | cytosol | 5.1.3.13 | - | -
TDPDRR: DTDP-4-dehydrorhamnose reductase | DTDP-4-dehydro-6-deoxy-L-mannose + H+ + NADPH => DTDP-L-rhamnose + NADP+ | cytosol | 1.1.1.133 | - | -
GALUi: UTP-glucose-1-phosphate uridylyltransferase (irreversible) | D-Glucose 1-phosphate + H+ + UTP => Diphosphate + UDPglucose | cytosol | 2.7.7.9 | WP_004920281.1 | -
UDPGD: UDPglucose 6-dehydrogenase | H2O + 2 NAD+ + UDPglucose => 3 H+ + 2 NADH + UDP-D-glucuronate | cytosol | 1.1.1.22 | VQ573_RS20210 or WP_014656699.1 | -
GF6PTA: Glutamine-fructose-6-phosphate transaminase | D-Fructose 6-phosphate + L-Glutamine => D-Glucosamine 6-phosphate + L-Glutamate | cytosol | 2.6.1.16 | glmS | -
PGAMT: Phosphoglucosamine mutase | D-Glucosamine 1-phosphate <=> D-Glucosamine 6-phosphate | cytosol | 5.4.2.10 | glmM or WP_014656700.1 | -
GLUR: Glutamate racemase | D-Glutamate <=> L-Glutamate | cytosol | 5.1.1.3 | murI | -
MI1PP: Myo-inositol 1-phosphatase | H2O + 1D-myo-Inositol 1-phosphate => Myo-Inositol + Phosphate | cytosol | 3.1.3.25 | WP_014656325.1 or VQ573_RS02485 | -
PLIPA1: Phospholipase A (phosphatidylglycerol) | H2O + 0.02 Phosphatidylglycerol (Ecoli) => H+ + 0.36 Hexadecanoate (n-C16:0) + 0.07 Hexadecenoate (n-C16:1) + 0.5 Octadecenoate (n-C18:1) + 0.02 Tetradecanoate (n-C14:0) + 0.05 Tetradecenoate (n-C14:1) + 0.02 Acyl-glycerophosphoglycerol (E.coli) | cytosol | - | WP_014657294.1 | -
LPLIPA1: Lysophospholipase L (acyl-glycerophosphoglycerol) | H2O + 0.02 Acyl-glycerophosphoglycerol (E.coli) => Glycerophosphoglycerol + H+ + 0.36 Hexadecanoate (n-C16:0) + 0.07 Hexadecenoate (n-C16:1) + 0.5 Octadecenoate (n-C18:1) + 0.02 Tetradecanoate (n-C14:0) + 0.05 Tetradecenoate (n-C14:1) | cytosol | - | pldB | -
PLIPA2: Phosphlipase A (phosphatidylethanolamine) | H2O + 0.02 Phosphatidylethanolamine (ecoli) => H+ + 0.36 Hexadecanoate (n-C16:0) + 0.07 Hexadecenoate (n-C16:1) + 0.5 Octadecenoate (n-C18:1) + 0.02 Tetradecanoate (n-C14:0) + 0.05 Tetradecenoate (n-C14:1) + 0.02 Acyl-glycerophosphoethanolamine (E.coli) | cytosol | - | WP_014657294.1 | -
LPLIPA2: Lysophospholipase L (acyl-glycerophosphoethanolamine) | H2O + 0.02 Acyl-glycerophosphoethanolamine (E.coli) => Sn-Glycero-3-phosphoethanolamine + H+ + 0.36 Hexadecanoate (n-C16:0) + 0.07 Hexadecenoate (n-C16:1) + 0.5 Octadecenoate (n-C18:1) + 0.02 Tetradecanoate (n-C14:0) + 0.05 Tetradecenoate (n-C14:1) | cytosol | - | pldB | -
UDCPDP: Undecaprenyl-diphosphatase | H2O + Undecaprenyl diphosphate => H+ + Phosphate + Undecaprenyl phosphate | cytosol | - | ybjG or pgpB | -
UPLA4NT: Undecaprenyl phosphate 4-amino-4-deoxy L-arabinose synthase | Undecaprenyl phosphate + Uridine 5''-diphospho-{beta}-4-deoxy-4-amino-L-arabinose => Undecaprenyl phosphate-4-amino-4-deoxy-L-arabinose + UDP | cytosol | - | arnC | -
UDCPDPpp: Undecaprenyl-diphosphatase (periplasm) | H2O + Undecaprenyl diphosphate => H+ + Phosphate + Undecaprenyl phosphate | periplasm | - | ybjG or pgpB | -
GDPMNH: GDP-mannose mannosyl hydrolase | GDP-D-mannose + H2O => GDP + H+ + D-Mannose | cytosol | - | WP_014656703.1 | -
GDPMNP: GDP-mannose phyrophosphatase | GDP-D-mannose + H2O => GMP + 2 H+ + D-Mannose 1-phosphate | cytosol | 3.6.1.21 | VQ573_RS18800 | -
MAN1PT2: Mannose-1-phosphate guanylyltransferase (GDP) | GDP + H+ + D-Mannose 1-phosphate => GDP-D-mannose + Phosphate | cytosol | 2.7.7.22 | WP_014656702.1 | -

Genes: fabZ, fabA, VQ573_RS00550, fabG, VQ573_RS07385, VQ573_RS07300, VQ573_RS00410, fabB, fabF, VQ573_RS05570, VQ573_RS19875, aas, acpP, wzyE, VQ573_RS19135, WP_041705139.1, wecG, ddlA, VQ573_RS06275, fabI, VQ573_RS01540, VQ573_RS03535, WP_004927058.1, VQ573_RS13435, fadD, glmU, rfbA, WP_004920281.1, WP_014656703.1, VQ573_RS18800, glmS, murI, pldB, WP_014656702.1, WP_014656325.1, VQ573_RS02485, mraY, glmM, WP_014656700.1, WP_014657294.1, rffC, rffA, rffG, denD, VQ573_RS08535, murE, wecC, wecB, murA, murG, WP_004921917.1, murC, murB, ybjG, pgpB, VQ573_RS20210, WP_014656699.1, WP_014656418.1, arnC